Limosilactobacillus_ingluviei_MAG_02_testmultiplegenomes (TheMEMOLab/SalmonMicrobialGenomeAtlas_SMGA): Glycine, serine and threonine metabolism
Organism: Limosilactobacillus ingluviei
14 reactions and 16 genes.
The model file names no subsystems; reactions are grouped by the subsystem or pathway that their identifiers have in BiGG, VMH, KEGG or MetaCyc, so a group may be only a fragment of its pathway.

- ATP + L-Aspartate <=> ADP + 4-Phospho-L-aspartate in the cytosol. ATP L aspartate 4 phosphotransferase (EC 2.7.2.4), encoded by Limosilactobacillus_ingluviei_MAG_02__testmultiplegenomes.RAST.CDS.502.
- H+ + Nicotinamide adenine dinucleotide phosphate - reduced + 4-Phospho-L-aspartate => Phosphate + Nicotinamide adenine dinucleotide phosphate + L-Aspartate 4-semialdehyde in the cytosol. L Aspartate 4 semialdehyde NADP plus oxidoreductase phosphorylating (EC 1.2.1.11), encoded by Limosilactobacillus_ingluviei_MAG_02__testmultiplegenomes.RAST.CDS.1226.
- Nicotinamide adenine dinucleotide + L-Homoserine <=> H+ + Nicotinamide adenine dinucleotide - reduced + L-Aspartate 4-semialdehyde in the cytosol. L Homoserine NAD plus oxidoreductase (EC 1.1.1.3), encoded by Limosilactobacillus_ingluviei_MAG_02__testmultiplegenomes.RAST.CDS.105.
- Nicotinamide adenine dinucleotide phosphate + L-Homoserine <=> H+ + Nicotinamide adenine dinucleotide phosphate - reduced + L-Aspartate 4-semialdehyde in the cytosol. L homoserine NADP plus oxidoreductase (EC 1.1.1.3), encoded by Limosilactobacillus_ingluviei_MAG_02__testmultiplegenomes.RAST.CDS.105.
- Nicotinamide adenine dinucleotide + glyc_R <=> H+ + Nicotinamide adenine dinucleotide - reduced + Hydroxypyruvate in the cytosol. D Glycerate NAD plus 2 oxidoreductase (EC 1.1.1.26, 1.1.1.29, 1.1.1.81), encoded by Limosilactobacillus_ingluviei_MAG_02__testmultiplegenomes.RAST.CDS.833.
- Nicotinamide adenine dinucleotide phosphate + glyc_R <=> H+ + Nicotinamide adenine dinucleotide phosphate - reduced + Hydroxypyruvate in the cytosol. D Glycerate NADP plus 2 oxidoreductase (EC 1.1.1.79, 1.1.1.81), encoded by Limosilactobacillus_ingluviei_MAG_02__testmultiplegenomes.RAST.CDS.833.
- ATP + glyc_R => H+ + ADP + 3-Phospho-D-glycerate in the cytosol. ATP R glycerate 3 phosphotransferase (EC 2.7.1.31), encoded by Limosilactobacillus_ingluviei_MAG_02__testmultiplegenomes.RAST.CDS.678.
- Nicotinamide adenine dinucleotide + 3-Phospho-D-glycerate <=> H+ + Nicotinamide adenine dinucleotide - reduced + 3-Phosphohydroxypyruvate in the cytosol. 3 Phospho D glycerate NAD plus 2 oxidoreductase (EC 1.1.1.95), encoded by Limosilactobacillus_ingluviei_MAG_02__testmultiplegenomes.RAST.CDS.702 or Limosilactobacillus_ingluviei_MAG_02__testmultiplegenomes.RAST.CDS.692 or Limosilactobacillus_ingluviei_MAG_02__testmultiplegenomes.RAST.CDS.731.
- 2-Oxoglutarate + O-Phospho-L-serine <=> L-Glutamate + 3-Phosphohydroxypyruvate in the cytosol. 3 Phosphoserine 2 oxoglutarate aminotransferase (EC 2.6.1.52), encoded by Limosilactobacillus_ingluviei_MAG_02__testmultiplegenomes.RAST.CDS.701.
- ATP + L-Homoserine => H+ + ADP + O-Phospho-L-homoserine in the cytosol. ATP L homoserine O phosphotransferase (EC 2.7.1.39), encoded by Limosilactobacillus_ingluviei_MAG_02__testmultiplegenomes.RAST.CDS.106.
- H2O + O-Phospho-L-homoserine => Phosphate + L-Threonine in the cytosol. O phospho L homoserine phosphate lyase adding waterL threonine forming (EC 4.2.3.1, 4.2.99.2), encoded by Limosilactobacillus_ingluviei_MAG_02__testmultiplegenomes.RAST.CDS.104.
- Nicotinamide adenine dinucleotide + Choline <=> H+ + Nicotinamide adenine dinucleotide - reduced + Betaine aldehyde in the cytosol. R08557 (EC 1.1.1.1), encoded by Limosilactobacillus_ingluviei_MAG_02__testmultiplegenomes.RAST.CDS.870 or Limosilactobacillus_ingluviei_MAG_02__testmultiplegenomes.RAST.CDS.515 or Limosilactobacillus_ingluviei_MAG_02__testmultiplegenomes.RAST.CDS.942.
- L-Serine + L-Homocysteine <=> H2O + L-Cystathionine in the cytosol. L serine hydro lyase adding homocysteine L cystathionine forming (EC 4.2.1.22), encoded by Limosilactobacillus_ingluviei_MAG_02__testmultiplegenomes.RAST.CDS.453.
- H2O + L-Cystathionine => Ammonium + L-Cysteine + 2-Oxobutanoate in the cytosol. L cystathionine cysteine lyase deaminating 2 oxobutanoate forming (EC 4.4.1.1), encoded by Limosilactobacillus_ingluviei_MAG_02__testmultiplegenomes.RAST.CDS.178.

Genes: Limosilactobacillus_ingluviei_MAG_02__testmultiplegenomes.RAST.CDS.502, Limosilactobacillus_ingluviei_MAG_02__testmultiplegenomes.RAST.CDS.178, Limosilactobacillus_ingluviei_MAG_02__testmultiplegenomes.RAST.CDS.833, Limosilactobacillus_ingluviei_MAG_02__testmultiplegenomes.RAST.CDS.104, Limosilactobacillus_ingluviei_MAG_02__testmultiplegenomes.RAST.CDS.702, Limosilactobacillus_ingluviei_MAG_02__testmultiplegenomes.RAST.CDS.692, Limosilactobacillus_ingluviei_MAG_02__testmultiplegenomes.RAST.CDS.731, Limosilactobacillus_ingluviei_MAG_02__testmultiplegenomes.RAST.CDS.678, Limosilactobacillus_ingluviei_MAG_02__testmultiplegenomes.RAST.CDS.106, Limosilactobacillus_ingluviei_MAG_02__testmultiplegenomes.RAST.CDS.105, Limosilactobacillus_ingluviei_MAG_02__testmultiplegenomes.RAST.CDS.1226, Limosilactobacillus_ingluviei_MAG_02__testmultiplegenomes.RAST.CDS.701, Limosilactobacillus_ingluviei_MAG_02__testmultiplegenomes.RAST.CDS.870, Limosilactobacillus_ingluviei_MAG_02__testmultiplegenomes.RAST.CDS.515, Limosilactobacillus_ingluviei_MAG_02__testmultiplegenomes.RAST.CDS.942, Limosilactobacillus_ingluviei_MAG_02__testmultiplegenomes.RAST.CDS.453